210007.7 (emmamglass/PATHGENN): Inositol phosphate metabolism
Organism: Streptococcus mutans UA159
5 reactions and 2 genes.
The model file names no subsystems; reactions are grouped by the subsystem or pathway that their identifiers have in BiGG, VMH, KEGG or MetaCyc, so a group may be only a fragment of its pathway.
Gene identifiers with a prefix, such as acit:HPK19_15385, appear to be sequence matches in KEGG and can belong to other species.

reaction | equation | compartment | EC | gene rule | PMID
rxn16801_c: scyllo-inositol:NADP+ oxidoreductase | scyllo-Inositol + NADP ⇌ 2-Inosose + NADPH + H+ | cytosol | 1.1.1.-, 1.1.1.371 | acit:HPK19_15385 | -
rxn28169_c: 1D-myo-Inositol 4-phosphate phosphohydrolase | Inositol 4-phosphate + H2O → Phosphate + L-Inositol | cytosol | 3.1.3.25 | smj:SMULJ23_0900 | -
rxn06046_c: CDPdiacylglycerol:myo-inositol 3-phosphatidyltransferase | L-Inositol + CDP-diacylglycerol ⇌ 1-Phosphatidyl-myo-inositol + CMP + H+ | cytosol | 2.7.8.11 | - | -
rxn06362_c: 1-Phosphatidyl-D-myo-inositol inositolphosphohydrolase | 1-Phosphatidyl-myo-inositol + H2O ⇌ H+ + Inositol 1-phosphate + 1,2-Diacyl-sn-glycerol | cytosol | 3.1.4.3, 4.6.1.13 | - | -
rxn30897_c: 1D-myo-Inositol 1-phosphate phosphohydrolase | Inositol 1-phosphate + H2O → L-Inositol + Phosphate | cytosol | 3.1.3.25 | smj:SMULJ23_0900 | -